Lipoteichoic acid biosynthesis in Lactiplantibacillus plantarum WCFS1
Subsystem of Koduru2022 - Lactobacillus plantarum WCFS1  (mifne/co-cultivation-metabolic-atlas), a genome-scale metabolic model of Lactiplantibacillus plantarum WCFS1. It holds 6 reactions and 17 genes.

reaction | equation | compartment | EC | gene rule | PMID
CDP-glycerol glycerophosphotransferase | CDPglycerol + Undecaprenyl-diphospho-N-acetylglucosamine-N-acetylmannosamine -> CMP + H+ + Undecaprenyl-diphospho-N-acetylglucosamine-N-acetylmannosamine-glycerolphosphate | cytoplasm | - | COBRAProtein155 [lp_0268] or COBRAProtein156 [lp_0269] | -
LTA lump reaction | sn-Glycerol 3-phosphate + 15 H2O + 0.015 pgp_LME -> 0.015 dag_LME + glycp_16 | cytoplasm | - | COBRAProtein487 [lp_2580] or COBRAProtein882 [lp_1283] | -
1,2-diacylglycerol 3-glucosyltransferase (LPL specific) | 0.01 dag_LME + 2 UDPglucose -> 0.01 Diglucosyl-diacylglycerol + 2 H+ + 2 UDP | cytoplasm | - | COBRAProtein232 [lp_1275] and COBRAProtein233 [lp_1276] | -
Lipoteichoic acid synthase (LPL specific) | 0.01 Diglucosyl-diacylglycerol + 0.25 Phospatidylglycerol (LPL specific) -> 0.01 lipoteichoic acid (n=25, LPL specific) + 0.25 dag_LME | cytoplasm | - | COBRAProtein487 [lp_2580] | -
D-Alanine lipoteichoic acid ligase | 0.01 lipoteichoic acid (n=25, LPL specific) + 25 D-Alanine + 25 ATP -> 0.01 Lipoteichoic acid (n=25) with 100% D-Ala substitutions (LPL specific) + 25 ADP + 25 Phosphate | cytoplasm | - | (COBRAProtein242 [lp_2019] and COBRAProtein241 [lp_2018] and COBRAProtein240 [lp_2017] and COBRAProtein239 [lp_2016]) or (COBRAProtein242 [lp_2019] and COBRAProtein241 [lp_2018] and COBRAProtein238 [lp_1406] and COBRAProtein239 [lp_2016]) | -
Glucose lipoteichoic acid ligase | 0.01 lipoteichoic acid (n=25, LPL specific) + 25 UDPglucose -> 0.01 Lipoteichoic acid (n=25 with glucose residues, LPL specific) + 25 H+ + 25 UDP | cytoplasm | - | COBRAProtein383 [lp_2498] or COBRAProtein384 [lp_2843] or COBRAProtein385 [lp_2844] or COBRAProtein382 [lp_1312] or COBRAProtein381 [lp_1311] or COBRAProtein380 [lp_1299] | -